Lipids in an organism or community that the file does not name
Subsystem of bin_48 (hariszaf/microbetag), a genome-scale metabolic model of an organism or community that the file does not name. It holds 9 reactions and 6 genes.
The model file names no subsystems; reactions are grouped by the subsystem or pathway that their identifiers have in BiGG, VMH, KEGG or MetaCyc, so a group may be only a fragment of its pathway.

- Acetyl-CoA + Decanoyl CoA <-> 3-Oxododecanoyl-CoA + CoA in the cytosol. Acetyl CoA C acyltransferase  decanoyl CoA (EC 2.3.1.16), encoded by bin_48_peg_75. Rhea 31183, 31184; KEGG R04742; MetaNetX MNXR95200.
- Acetyl-CoA + Dodecanoyl CoA n C120CoA <-> 3-Oxotetradecanoyl-CoA + CoA in the cytosol. Acetyl CoA C acyltransferase  dodecanoyl CoA, encoded by bin_48_peg_75. MetaNetX MNXR95202.
- 2 2-Methylbutanoyl-CoA + O2 -> 2 Trans-2-Methylbut-2-enoyl-CoA + 2 H2O in the cytosol. Acyl CoA dehydrogenase  2 methylbutnoyl CoA (EC 1.3.99.2), encoded by bin_48_peg_1436. MetaNetX MNXR95309.
- Decanoyl CoA + NAD+ <-> Trans-Dec-2-enoyl-CoA + H+ + NADH in the cytosol. Acyl CoA dehydrogenase  decanoyl CoA (EC 1.3.99.3), encoded by bin_48_peg_1436. MetaNetX MNXR95312.
- Dodecanoyl CoA n C120CoA + NAD+ <-> H+ + NADH + Trans Dodec 2 enoyl CoA in the cytosol. Acyl CoA dehydrogenase  dodecanoyl CoA, encoded by bin_48_peg_1436. MetaNetX MNXR95314.
- NAD+ + Palmitoyl-CoA (n-C16:0CoA) <-> H+ + Trans-Hexadec-2-enoyl-CoA + NADH in the cytosol. Acyl-CoA dehydrogenase (hexadecanoyl-CoA), encoded by bin_48_peg_1436 or bin_48_peg_2091. Rhea 46072, 46073; MetaNetX MNXR95316.
- Acetoacetyl-CoA + H+ + NADH <-> S 3 Hydroxybutyryl CoA + NAD+ in the cytosol. 3 hydroxyacyl CoA dehydrogenase  acetoacetyl CoA (EC 1.1.1.35), encoded by bin_48_peg_74. Rhea 30799, 30800; KEGG R01975; MetaNetX MNXR100541.
- 3-Hydroxy-2-methylpropanoate + NAD+ -> H+ + S Methylmalonate semialdehyde + NADH in the cytosol. 3 hydroxyacyl CoA dehydrogenase, encoded by bin_48_peg_74. MetaNetX MNXR100553.
- Acetyl-CoA + 17 H+ + 6 Malonyl CoA + 12 NADPH -> 6 CO2 + 7 CoA + 5 H2O + 12 NADP+ + Tetradecanoate (n-C14:0) in the cytosol. B-ketoacyl synthetase (n-C14:0) (EC 2.3.1.41), encoded by bin_48_peg_3211 and bin_48_peg_642. MetaNetX MNXR100917.